One subsystem of target_model_Cluster23_nrps_t1pks_lantipeptide (kaist-sbml/gem), a genome-scale metabolic model of an organism or community that the file does not name: 14 reactions and 27 genes.

- 2-Dehydro-3-deoxy-D-gluconate 6-phosphate => Pyruvate + Glyceraldehyde 3-phosphate in the cytoplasm. 2-dehydro-3-deoxy-phosphogluconate aldolase (EC 4.1.2.14, 4.1.2.55), encoded by SCO0852 or XNR_RS22710 or SCO3495.
- Glyceraldehyde 3-phosphate + Sedoheptulose 7-phosphate <=> D-Fructose 6-phosphate + D-Erythrose 4-phosphate in the cytoplasm. transaldolase (EC 2.2.1.2), encoded by XNR_RS24410.
- Sedoheptulose 1,7-bisphosphate <=> Dihydroxyacetone phosphate + D-Erythrose 4-phosphate in the cytoplasm. Sedoheptulose 1,7-bisphosphate D-glyceraldehyde-3-phosphate-lyase (EC 4.1.2, 4.1.2.13), encoded by XNR_RS15860.
- D-Erythrose 4-phosphate + D-Xylulose 5-phosphate <=> D-Fructose 6-phosphate + Glyceraldehyde 3-phosphate in the cytoplasm. transketolase (EC 2.2.1.1), encoded by XNR_RS24415 or XNR_RS24415.
- D-Xylulose 5-phosphate + alpha-D-Ribose 5-phosphate <=> Sedoheptulose 7-phosphate + Glyceraldehyde 3-phosphate in the cytoplasm. transketolase (EC 2.2.1.1), encoded by XNR_RS24415 or XNR_RS24415.
- ATP + Sedoheptulose 7-phosphate => Sedoheptulose 1,7-bisphosphate + ADP + H+ in the cytoplasm. phosphofructokinase (s7p) (EC 2.7.1, 2.7.1.11), encoded by XNR_RS27740 or XNR_RS06970 or XNR_RS27740 or XNR_RS06970.
- D-Glucose + NAD+ => H+ + NADH + D-Glucono-1,5-lactone in the cytoplasm. glucose 1-dehydrogenase, encoded by XNR_RS25880 or XNR_RS29155 or XNR_RS18940 or XNR_RS25470 or XNR_RS22095 or XNR_RS04475 or XNR_RS27235 or XNR_RS24800 or XNR_RS04485.
- D-Glucose 6-phosphate + NADP+ => 6-phospho-D-glucono-1,5-lactone + NADPH + H+ in the cytoplasm. glucose 6-phosphate dehydrogenase, encoded by XNR_RS00680 or XNR_RS24405.
- 6-phospho-D-glucono-1,5-lactone + H2O => 6-Phospho-D-gluconate + H+ in the cytoplasm. 6-phosphogluconolactonase (EC 3.1.1.31), encoded by XNR_RS24395.
- 6-Phospho-D-gluconate + NADP+ => NADPH + D-Ribulose 5-phosphate + CO2 in the cytoplasm. phosphogluconate dehydrogenase (NADP) (EC 1.1.1.351, 1.1.1.44), encoded by XNR_RS27960 or XNR_RS14915 or XNR_RS27960 or XNR_RS14915. Closed in the default model.
- D-Ribulose 5-phosphate <=> D-Xylulose 5-phosphate in the cytoplasm. ribulose 5-phosphate 3-epimerase (EC 5.1.3.1), encoded by XNR_RS26700.
- D-Xylulose 5-phosphate + Phosphate => Glyceraldehyde 3-phosphate + Acetyl phosphate + H2O in the cytoplasm. phosphoketolase, encoded by XNR_RS04095.
- alpha-D-Ribose 5-phosphate <=> D-Ribulose 5-phosphate in the cytoplasm. ribose-5-phosphate isomerase (EC 5.3.1.6), encoded by SCO0579 or SCO1224 or XNR_RS21370.
- 6-Phospho-D-gluconate + NAD+ => D-Ribulose 5-phosphate + NADH + CO2 in the cytoplasm. phosphogluconate dehydrogenase (NAD), encoded by XNR_RS27960 or XNR_RS14915 or XNR_RS27960 or XNR_RS14915.

Genes: SCO0852, XNR_RS22710, SCO3495, XNR_RS15860, XNR_RS25880, XNR_RS29155, XNR_RS18940, XNR_RS25470, XNR_RS22095, XNR_RS04475, XNR_RS27235, XNR_RS24800, XNR_RS04485, XNR_RS00680, XNR_RS24405, XNR_RS27960, XNR_RS14915, XNR_RS27740, XNR_RS06970, XNR_RS24395, XNR_RS04095, XNR_RS26700, SCO0579, SCO1224, XNR_RS21370, XNR_RS24410, XNR_RS24415

Subsystem: Pentose Phosphate Pathway